Fatty acid oxidation in Streptococcus agalactiae GB00984
Subsystem of AGORA2 Streptococcus agalactiae GB00984, a genome-scale metabolic model of Streptococcus agalactiae GB00984, version 2.01. It holds 11 reactions and 11 genes.

- Acetyl-CoA + Butanoyl-CoA <-> 3-Oxohexanoyl-CoA + CoA in the cytosol. acetyl-CoA C-acyltransferase (butanoyl-CoA) (r) (EC 2.3.1.16), encoded by SAG0375_RS115190 or (SAG0375_RS115190 or WP_000796107.1). MetaNetX MNXR343.
- Acetyl-CoA + Hexanoyl-CoA (n-C6:0CoA) <-> 3-Oxooctanoyl-CoA + CoA in the cytosol. acetyl-CoA C-acyltransferase (hexanoyl-CoA) (r) (EC 2.3.1.16), encoded by SAG0375_RS115190. MetaNetX MNXR344.
- Acetyl-CoA + Octanoyl-CoA (n-C8:0CoA) <-> 3-Oxodecanoyl-CoA + CoA in the cytosol. acetyl-CoA C-acyltransferase (octanoyl-CoA) (r) (EC 2.3.1.16), encoded by SAG0375_RS115190. MetaNetX MNXR345.
- Acetyl-CoA + Decanoyl-CoA (n-C10:0CoA) <-> 3-Oxododecanoyl-CoA + CoA in the cytosol. acetyl-CoA C-acyltransferase (decanoyl-CoA) (r) (EC 2.3.1.16), encoded by SAG0375_RS115190. MetaNetX MNXR346.
- Acetyl-CoA + Dodecanoyl-CoA (n-C12:0CoA) <-> 3-Oxotetradecanoyl-CoA + CoA in the cytosol. acetyl-CoA C-acyltransferase (dodecanoyl-CoA) (r) (EC 2.3.1.16), encoded by SAG0375_RS115190. MetaNetX MNXR347.
- Acetyl-CoA + Tetradecanoyl-CoA (n-C14:0CoA) <-> 3-oxopalmitoyl-CoA(4-) + CoA in the cytosol. acetyl-CoA C-acyltransferase (tetradecanoyl-CoA) (r) (EC 2.3.1.16), encoded by SAG0375_RS115190. MetaNetX MNXR348.
- acyl carrier protein + Acetyl-CoA <-> Acetyl-ACP + CoA in the cytosol. Acetyl Coenzyme A Acp Transacylase (EC 2.3.1.38), encoded by (SAG0375_RS118200 or SAG0375_RS113630) and SAG0375_RS118225. MetaNetX MNXR35617.
- (S)-3-Hydroxyacyl-CoA + NAD+ <-> 3-Oxoacyl-CoA + H+ + NADH in the cytosol. (3S)-3-Hydroxyacyl-CoA:NAD+ oxidoreductase, encoded by SAG0375_RS113870.
- 3-Hydroxybutanoyl-CoA + NADP+ <-> Acetoacetyl-CoA + 2 H+ + NADPH in the cytosol. (S)-3-Hydroxybutanoyl-CoA:NADP+ oxidoreductase, encoded by WP_000153115.1 or SAG0375_RS113870.
- acyl carrier protein + Malonyl-CoA <-> CoA + Malonyl-[acyl-carrier protein] in the cytosol. Malonyl Coenzyme A-Acp Transacylase (EC 2.3.1.85), encoded by SAG0375_RS118210 or WP_001045399.1. MetaNetX MNXR35619.
- O2 + Palmitoyl-CoA (n-C16:0CoA) + All-trans-Retinol -> Retinyl Palmitate + CoA + H2O in the cytosol. Palmitoyl-CoA:retinol O-acyltransferase, encoded by SAG0375_RS121175 or WP_032457461.1.

Genes: SAG0375_RS115190, WP_000796107.1, SAG0375_RS118200, SAG0375_RS113630, SAG0375_RS118225, SAG0375_RS113870, WP_000153115.1, SAG0375_RS118210, WP_001045399.1, SAG0375_RS121175, WP_032457461.1